Biosynthesis of amino acids - Variovorax sp. PMC12
KEGG pathway vam01230
Organism: Variovorax sp. PMC12 (Prokaryotes > Bacteria > Betaproteobacteria > Variovorax)
Projected from a reference pathway through KEGG orthologs, so not all of it need apply to this organism.
Class: Pathway map

## Valine/isoleucine biosynthesis, pyruvate => valine / 2-oxobutanoate => isoleucine (module M00019, complete in this genome)
Step 1: Pyruvate => (S)-2-Acetolactate. (S)-2-Acetolactate + CO2 <=> 2 Pyruvate (R00226, EC 2.2.1.6). Catalysed by acetolactate synthase I/II/III large subunit: ilvB (C4F17_02705), ilvB (C4F17_03760), C4F17_08530, C4F17_29150, ilvB (C4F17_32600); acetolactate synthase I/III small subunit: C4F17_03765.
Step 2: (S)-2-Acetolactate <=> 3-Hydroxy-3-methyl-2-oxobutanoic acid (R05071, EC 1.1.1.86). Catalysed by ketol-acid reductoisomerase: C4F17_03775.
Step 3: 3-Hydroxy-3-methyl-2-oxobutanoic acid => (R)-2,3-Dihydroxy-3-methylbutanoate. (R)-2,3-Dihydroxy-3-methylbutanoate + NADP+ <=> 3-Hydroxy-3-methyl-2-oxobutanoic acid + NADPH + H+ (R04440, EC 1.1.1.86). Catalysed by ketol-acid reductoisomerase: C4F17_03775.
- Alternative to steps 2-3: (S)-2-Acetolactate => (R)-2,3-Dihydroxy-3-methylbutanoate. (R)-2,3-Dihydroxy-3-methylbutanoate + NADP+ <=> (S)-2-Acetolactate + NADPH + H+ (R04439, EC 1.1.1.86). Catalysed by ketol-acid reductoisomerase: C4F17_03775.
Step 4: (R)-2,3-Dihydroxy-3-methylbutanoate => 3-Methyl-2-oxobutanoic acid. (R)-2,3-Dihydroxy-3-methylbutanoate <=> 3-Methyl-2-oxobutanoic acid + H2O (R04441, EC 4.2.1.9). Catalysed by dihydroxy-acid dehydratase: ilvD (C4F17_06990), C4F17_08150, C4F17_17640.
Step 5: 3-Methyl-2-oxobutanoic acid <=> L-Valine. L-Valine + 2-Oxoglutarate <=> 3-Methyl-2-oxobutanoic acid + L-Glutamate (R01214, EC 2.6.1.42). Catalysed by branched-chain amino acid aminotransferase: C4F17_17530.
Step 6: New starting compound: 2-Oxobutanoate => (S)-2-Aceto-2-hydroxybutanoate. Pyruvate + 2-Oxobutanoate <=> (S)-2-Aceto-2-hydroxybutanoate + CO2 (R08648, EC 2.2.1.6). Catalysed by acetolactate synthase I/II/III large subunit: ilvB, C4F17_08530, C4F17_29150; acetolactate synthase I/III small subunit: C4F17_03765.
Step 7: (S)-2-Aceto-2-hydroxybutanoate <=> (R)-3-Hydroxy-3-methyl-2-oxopentanoate (R05069, EC 1.1.1.86). Catalysed by ketol-acid reductoisomerase: C4F17_03775.
Step 8: (R)-3-Hydroxy-3-methyl-2-oxopentanoate => (R)-2,3-Dihydroxy-3-methylpentanoate. (R)-2,3-Dihydroxy-3-methylpentanoate + NADP+ <=> (R)-3-Hydroxy-3-methyl-2-oxopentanoate + NADPH + H+ (R05068, EC 1.1.1.86). Catalysed by ketol-acid reductoisomerase: C4F17_03775.
Step 9: (R)-2,3-Dihydroxy-3-methylpentanoate => (S)-3-Methyl-2-oxopentanoic acid. (R)-2,3-Dihydroxy-3-methylpentanoate <=> (S)-3-Methyl-2-oxopentanoic acid + H2O (R05070, EC 4.2.1.9). Catalysed by dihydroxy-acid dehydratase: ilvD, C4F17_08150, C4F17_17640.
Step 10: (S)-3-Methyl-2-oxopentanoic acid <=> L-Isoleucine. L-Isoleucine + 2-Oxoglutarate <=> (S)-3-Methyl-2-oxopentanoic acid + L-Glutamate (R02199, EC 2.6.1.42). Catalysed by branched-chain amino acid aminotransferase: C4F17_17530.

## Lysine biosynthesis, succinyl-DAP pathway, aspartate => lysine (module M00016, complete in this genome)
Step 1: L-Aspartate => 4-Phospho-L-aspartate. ATP + L-Aspartate <=> ADP + 4-Phospho-L-aspartate (R00480, EC 2.7.2.4). Catalysed by aspartate kinase: C4F17_07575.
Step 2: 4-Phospho-L-aspartate => L-Aspartate 4-semialdehyde. L-Aspartate 4-semialdehyde + Orthophosphate + NADP+ <=> 4-Phospho-L-aspartate + NADPH + H+ (R02291, EC 1.2.1.11). Catalysed by aspartate-semialdehyde dehydrogenase: asd (C4F17_11320).
Step 3: L-Aspartate 4-semialdehyde => (2S,4S)-4-Hydroxy-2,3,4,5-tetrahydrodipicolinate. L-Aspartate 4-semialdehyde + Pyruvate <=> (2S,4S)-4-Hydroxy-2,3,4,5-tetrahydrodipicolinate + H2O (R10147, EC 4.3.3.7). Catalysed by 4-hydroxy-tetrahydrodipicolinate synthase: dapA (C4F17_00625), C4F17_00885, C4F17_27070, C4F17_31575.
Step 4: (2S,4S)-4-Hydroxy-2,3,4,5-tetrahydrodipicolinate => 2,3,4,5-Tetrahydrodipicolinate. 2,3,4,5-Tetrahydrodipicolinate + NAD+ + H2O <=> (2S,4S)-4-Hydroxy-2,3,4,5-tetrahydrodipicolinate + NADH + H+ (R04198, EC 1.17.1.8). Catalysed by 4-hydroxy-tetrahydrodipicolinate reductase: C4F17_16620. Alternatively: 2,3,4,5-Tetrahydrodipicolinate + NADP+ + H2O <=> (2S,4S)-4-Hydroxy-2,3,4,5-tetrahydrodipicolinate + NADPH + H+ (R04199, EC 1.17.1.8). Catalysed by 4-hydroxy-tetrahydrodipicolinate reductase: C4F17_16620.
Step 5: 2,3,4,5-Tetrahydrodipicolinate => N-Succinyl-2-L-amino-6-oxoheptanedioate. Succinyl-CoA + 2,3,4,5-Tetrahydrodipicolinate + H2O <=> CoA + N-Succinyl-2-L-amino-6-oxoheptanedioate (R04365, EC 2.3.1.117). Catalysed by 2,3,4,5-tetrahydropyridine-2,6-dicarboxylate N-succinyltransferase: dapD (C4F17_06000).
Step 6: N-Succinyl-2-L-amino-6-oxoheptanedioate => N-Succinyl-LL-2,6-diaminoheptanedioate. N-Succinyl-LL-2,6-diaminoheptanedioate + 2-Oxoglutarate <=> N-Succinyl-2-L-amino-6-oxoheptanedioate + L-Glutamate (R04475, EC 2.6.1.17). Catalysed by acetylornithine/N-succinyldiaminopimelate aminotransferase: C4F17_11135; N-succinyldiaminopimelate aminotransferase: C4F17_05995.
Step 7: N-Succinyl-LL-2,6-diaminoheptanedioate => LL-2,6-Diaminoheptanedioate. N-Succinyl-LL-2,6-diaminoheptanedioate + H2O <=> Succinate + LL-2,6-Diaminoheptanedioate (R02734, EC 3.5.1.18). Catalysed by succinyl-diaminopimelate desuccinylase: C4F17_06010, C4F17_30160, C4F17_31565.
Step 8: LL-2,6-Diaminoheptanedioate <=> meso-2,6-Diaminoheptanedioate (R02735, EC 5.1.1.7). Catalysed by diaminopimelate epimerase: C4F17_14675.
Step 9: meso-2,6-Diaminoheptanedioate => L-Lysine. meso-2,6-Diaminoheptanedioate <=> L-Lysine + CO2 (R00451, EC 4.1.1.20). Catalysed by diaminopimelate decarboxylase: lysA (C4F17_13400).

## Histidine biosynthesis, PRPP => histidine (module M00026, complete in this genome)
Step 1: 5-Phospho-alpha-D-ribose 1-diphosphate => 1-(5-Phospho-D-ribosyl)-ATP. 1-(5-Phospho-D-ribosyl)-ATP + Diphosphate <=> ATP + 5-Phospho-alpha-D-ribose 1-diphosphate (R01071, EC 2.4.2.17). Catalysed by ATP phosphoribosyltransferase: C4F17_13255; ATP phosphoribosyltransferase regulatory subunit: C4F17_03095.
Step 2: 1-(5-Phospho-D-ribosyl)-ATP => Phosphoribosyl-AMP. 1-(5-Phospho-D-ribosyl)-ATP + H2O <=> Phosphoribosyl-AMP + Diphosphate (R04035, EC 3.6.1.31). Catalysed by phosphoribosyl-ATP pyrophosphohydrolase: C4F17_13185.
Step 3: Phosphoribosyl-AMP => 5-(5-Phospho-D-ribosylaminoformimino)-1-(5-phosphoribosyl)-imidazole-4-carboxamide. Phosphoribosyl-AMP + H2O <=> 5-(5-Phospho-D-ribosylaminoformimino)-1-(5-phosphoribosyl)-imidazole-4-carboxamide (R04037, EC 3.5.4.19). Catalysed by phosphoribosyl-AMP cyclohydrolase: C4F17_13190.
Step 4: 5-(5-Phospho-D-ribosylaminoformimino)-1-(5-phosphoribosyl)-imidazole-4-carboxamide <=> N-(5'-Phospho-D-1'-ribulosylformimino)-5-amino-1-(5''-phospho-D-ribosyl)-4-imidazolecarboxamide (R04640, EC 5.3.1.16). Catalysed by phosphoribosylformimino-5-aminoimidazole carboxamide ribotide isomerase: C4F17_13220.
Step 5: N-(5'-Phospho-D-1'-ribulosylformimino)-5-amino-1-(5''-phospho-D-ribosyl)-4-imidazolecarboxamide => D-erythro-1-(Imidazol-4-yl)glycerol 3-phosphate. N-(5'-Phospho-D-1'-ribulosylformimino)-5-amino-1-(5''-phospho-D-ribosyl)-4-imidazolecarboxamide + L-Glutamine <=> D-erythro-1-(Imidazol-4-yl)glycerol 3-phosphate + 1-(5'-Phosphoribosyl)-5-amino-4-imidazolecarboxamide + L-Glutamate (R04558, EC 4.3.2.10). Catalysed by imidazole glycerol-phosphate synthase subunit HisF: C4F17_13195; imidazole glycerol-phosphate synthase subunit HisH: C4F17_13225.
Step 6: D-erythro-1-(Imidazol-4-yl)glycerol 3-phosphate => 3-(Imidazol-4-yl)-2-oxopropyl phosphate. D-erythro-1-(Imidazol-4-yl)glycerol 3-phosphate <=> 3-(Imidazol-4-yl)-2-oxopropyl phosphate + H2O (R03457, EC 4.2.1.19). Catalysed by imidazoleglycerol-phosphate dehydratase: C4F17_13230.
Step 7: 3-(Imidazol-4-yl)-2-oxopropyl phosphate => L-Histidinol phosphate. L-Histidinol phosphate + 2-Oxoglutarate <=> 3-(Imidazol-4-yl)-2-oxopropyl phosphate + L-Glutamate (R03243, EC 2.6.1.9). Catalysed by histidinol-phosphate aminotransferase: C4F17_03350, C4F17_06855, C4F17_11000, C4F17_13235, C4F17_16435.
Step 8: L-Histidinol phosphate => L-Histidinol. L-Histidinol phosphate + H2O <=> L-Histidinol + Orthophosphate (R03013, EC 3.1.3.15). Catalysed by histidinol-phosphatase: hisN (C4F17_14250).
Step 9: L-Histidinol => L-Histidinal. L-Histidinol + NAD+ <=> L-Histidinal + NADH + H+ (R03012, EC 1.1.1.23). Catalysed by histidinol dehydrogenase: hisD (C4F17_13250).
Step 10: L-Histidinal => L-Histidine. L-Histidinal + H2O + NAD+ <=> L-Histidine + NADH + H+ (R01163, EC 1.1.1.23). Catalysed by histidinol dehydrogenase: hisD.

## Shikimate pathway, phosphoenolpyruvate + erythrose-4P => chorismate (module M00022, complete in this genome)
Step 1: Phosphoenolpyruvate + D-Erythrose 4-phosphate => 2-Dehydro-3-deoxy-D-arabino-heptonate 7-phosphate. Phosphoenolpyruvate + D-Erythrose 4-phosphate + H2O <=> 2-Dehydro-3-deoxy-D-arabino-heptonate 7-phosphate + Orthophosphate (R01826, EC 2.5.1.54). Catalysed by 3-deoxy-7-phosphoheptulonate synthase: C4F17_14460, C4F17_25690.
Step 2: 2-Dehydro-3-deoxy-D-arabino-heptonate 7-phosphate => 3-Dehydroquinate. 2-Dehydro-3-deoxy-D-arabino-heptonate 7-phosphate <=> 3-Dehydroquinate + Orthophosphate (R03083, EC 4.2.3.4). Catalysed by 3-dehydroquinate synthase: C4F17_13350.
Step 3: 3-Dehydroquinate => 3-Dehydroshikimate. 3-Dehydroquinate <=> 3-Dehydroshikimate + H2O (R03084, EC 4.2.1.10). Catalysed by 3-dehydroquinate dehydratase II: aroQ (C4F17_27610), aroQ (C4F17_28665), C4F17_32440.
Step 4: 3-Dehydroshikimate => Shikimate. Shikimate + NADP+ <=> 3-Dehydroshikimate + NADPH + H+ (R02413, EC 1.1.1.25). Catalysed by shikimate dehydrogenase: C4F17_14505, C4F17_28660.
Step 5: Shikimate => Shikimate 3-phosphate. ATP + Shikimate <=> ADP + Shikimate 3-phosphate (R02412, EC 2.7.1.71). Catalysed by shikimate kinase: C4F17_13355.
Step 6: Shikimate 3-phosphate => 5-O-(1-Carboxyvinyl)-3-phosphoshikimate. Phosphoenolpyruvate + Shikimate 3-phosphate <=> Orthophosphate + 5-O-(1-Carboxyvinyl)-3-phosphoshikimate (R03460, EC 2.5.1.19). Catalysed by 3-phosphoshikimate 1-carboxyvinyltransferase: C4F17_10370.
Step 7: 5-O-(1-Carboxyvinyl)-3-phosphoshikimate => Chorismate. 5-O-(1-Carboxyvinyl)-3-phosphoshikimate <=> Chorismate + Orthophosphate (R01714, EC 4.2.3.5). Catalysed by chorismate synthase: C4F17_01450.

## Tryptophan biosynthesis, chorismate => tryptophan (module M00023, complete in this genome)
Step 1: Chorismate => Anthranilate. Chorismate + Ammonia <=> Anthranilate + Pyruvate + H2O (R00985, EC 4.1.3.27). Catalysed by anthranilate synthase component I: C4F17_15875; anthranilate synthase component II: C4F17_15865. Alternatively: Chorismate + L-Glutamine <=> Anthranilate + Pyruvate + L-Glutamate (R00986, EC 4.1.3.27). Catalysed by anthranilate synthase component I: C4F17_15875; anthranilate synthase component II: C4F17_15865.
Step 2: Anthranilate => N-(5-Phospho-D-ribosyl)anthranilate. N-(5-Phospho-D-ribosyl)anthranilate + Diphosphate <=> Anthranilate + 5-Phospho-alpha-D-ribose 1-diphosphate (R01073, EC 2.4.2.18). Catalysed by anthranilate phosphoribosyltransferase: trpD (C4F17_15850).
Step 3: N-(5-Phospho-D-ribosyl)anthranilate <=> 1-(2-Carboxyphenylamino)-1-deoxy-D-ribulose 5-phosphate (R03509, EC 5.3.1.24). Catalysed by phosphoribosylanthranilate isomerase: C4F17_11335.
Step 4: 1-(2-Carboxyphenylamino)-1-deoxy-D-ribulose 5-phosphate => Indoleglycerol phosphate. 1-(2-Carboxyphenylamino)-1-deoxy-D-ribulose 5-phosphate <=> Indoleglycerol phosphate + CO2 + H2O (R03508, EC 4.1.1.48). Catalysed by indole-3-glycerol phosphate synthase: C4F17_15845.
Step 5: Indoleglycerol phosphate => L-Tryptophan. L-Serine + Indoleglycerol phosphate <=> L-Tryptophan + D-Glyceraldehyde 3-phosphate + H2O (R02722, EC 4.2.1.20). Catalysed by tryptophan synthase alpha chain: C4F17_11345; tryptophan synthase beta chain: trpB (C4F17_11340).

## Ornithine biosynthesis, glutamate => ornithine (module M00028, complete in this genome)
Step 1: L-Glutamate => N-Acetyl-L-glutamate. Acetyl-CoA + L-Glutamate <=> CoA + N-Acetyl-L-glutamate (R00259, EC 2.3.1.1). Catalysed by glutamate N-acetyltransferase / amino-acid N-acetyltransferase: argJ (C4F17_24730); amino-acid N-acetyltransferase: C4F17_05980; N-acetylglutamate synthase: C4F17_18980.
Step 2: N-Acetyl-L-glutamate => N-Acetyl-L-glutamate 5-phosphate. ATP + N-Acetyl-L-glutamate <=> ADP + N-Acetyl-L-glutamate 5-phosphate (R02649, EC 2.7.2.8). Catalysed by acetylglutamate kinase: argB (C4F17_15300).
Step 3: N-Acetyl-L-glutamate 5-phosphate => N-Acetyl-L-glutamate 5-semialdehyde. N-Acetyl-L-glutamate 5-semialdehyde + Orthophosphate + NADP+ <=> N-Acetyl-L-glutamate 5-phosphate + NADPH + H+ (R03443, EC 1.2.1.38). Catalysed by N-acetyl-gamma-glutamyl-phosphate reductase: argC (C4F17_19670), argC (C4F17_31205).
Step 4: N-Acetyl-L-glutamate 5-semialdehyde => N-Acetylornithine. N-Acetylornithine + 2-Oxoglutarate <=> N-Acetyl-L-glutamate 5-semialdehyde + L-Glutamate (R02283, EC 2.6.1.11). Catalysed by acetylornithine/N-succinyldiaminopimelate aminotransferase: C4F17_11135.
Step 5: N-Acetylornithine => L-Ornithine. N-Acetylornithine + H2O <=> Acetate + L-Ornithine (R00669, EC 3.5.1.16). Catalysed by acetylornithine deacetylase: argE (C4F17_17095). Alternatively: N-Acetylornithine + L-Glutamate <=> L-Ornithine + N-Acetyl-L-glutamate (R02282, EC 2.3.1.35). Catalysed by glutamate N-acetyltransferase / amino-acid N-acetyltransferase: argJ.

## Glycolysis, core module involving three-carbon compounds (module M00002, complete in this genome)
Step 1: Glycerone phosphate <=> D-Glyceraldehyde 3-phosphate. D-Glyceraldehyde 3-phosphate <=> Glycerone phosphate (R01015, EC 5.3.1.1). Catalysed by triosephosphate isomerase (TIM): C4F17_08890.
Step 2: D-Glyceraldehyde 3-phosphate <=> 3-Phospho-D-glyceroyl phosphate. D-Glyceraldehyde 3-phosphate + Orthophosphate + NAD+ <=> 3-Phospho-D-glyceroyl phosphate + NADH + H+ (R01061, EC 1.2.1.12). Catalysed by glyceraldehyde 3-phosphate dehydrogenase (phosphorylating): gap (C4F17_19325).
Step 3: 3-Phospho-D-glyceroyl phosphate <=> 3-Phospho-D-glycerate. ATP + 3-Phospho-D-glycerate <=> ADP + 3-Phospho-D-glyceroyl phosphate (R01512, EC 2.7.2.3). Catalysed by phosphoglycerate kinase: pgk (C4F17_20150).
Step 4: 3-Phospho-D-glycerate <=> 2-Phospho-D-glycerate. 2-Phospho-D-glycerate <=> 3-Phospho-D-glycerate (R01518, EC 5.4.2.11). Catalysed by 2,3-bisphosphoglycerate-dependent phosphoglycerate mutase: C4F17_25095; 2,3-bisphosphoglycerate-dependent phosphoglycerate mutase: C4F17_14305, C4F17_23905.
Step 5: 2-Phospho-D-glycerate <=> Phosphoenolpyruvate. 2-Phospho-D-glycerate <=> Phosphoenolpyruvate + H2O (R00658, EC 4.2.1.11). Catalysed by enolase 1/2/3: C4F17_00820.
Step 6: Phosphoenolpyruvate => Pyruvate. ATP + Pyruvate <=> ADP + Phosphoenolpyruvate (R00200, EC 2.7.1.40). Catalysed by pyruvate kinase: pyk (C4F17_20155).

## Threonine biosynthesis, aspartate => homoserine => threonine (module M00018, complete in this genome)
Step 1: L-Aspartate => 4-Phospho-L-aspartate. Reaction R00480 (C4F17_07575), as in step 1 of module M00016.
Step 2: 4-Phospho-L-aspartate => L-Aspartate 4-semialdehyde. Reaction R02291 (asd), as in step 2 of module M00016.
Step 3: L-Aspartate 4-semialdehyde => L-Homoserine. L-Homoserine + NAD+ <=> L-Aspartate 4-semialdehyde + NADH + H+ (R01773, EC 1.1.1.3). Catalysed by homoserine dehydrogenase: C4F17_00600, C4F17_04410. Alternatively: L-Homoserine + NADP+ <=> L-Aspartate 4-semialdehyde + NADPH + H+ (R01775, EC 1.1.1.3). Catalysed by homoserine dehydrogenase: C4F17_00600, C4F17_04410.
Step 4: L-Homoserine => O-Phospho-L-homoserine. ATP + L-Homoserine <=> ADP + O-Phospho-L-homoserine (R01771, EC 2.7.1.39). Catalysed by homoserine kinase type II: C4F17_10740.
Step 5: O-Phospho-L-homoserine => L-Threonine. O-Phospho-L-homoserine + H2O <=> L-Threonine + Orthophosphate (R01466, EC 4.2.3.1). Catalysed by threonine synthase: C4F17_00605, C4F17_24700, C4F17_24710.

## Pentose phosphate pathway, non-oxidative phase, fructose-6P => ribose-5P (module M00007, complete in this genome)
Step 1: D-Fructose 6-phosphate + D-Glyceraldehyde 3-phosphate <=> D-Erythrose 4-phosphate + D-Xylulose 5-phosphate (R01067, EC 2.2.1.1). Catalysed by transketolase: C4F17_15395, C4F17_15400, C4F17_19320.
Step 2: D-Erythrose 4-phosphate + D-Fructose 6-phosphate <=> Sedoheptulose 7-phosphate + D-Glyceraldehyde 3-phosphate. Sedoheptulose 7-phosphate + D-Glyceraldehyde 3-phosphate <=> D-Erythrose 4-phosphate + D-Fructose 6-phosphate (R08575, EC 2.2.1.2). Catalysed by transaldolase: C4F17_13585, tal (C4F17_13645).
Step 3: Sedoheptulose 7-phosphate + D-Glyceraldehyde 3-phosphate <=> D-Ribose 5-phosphate + D-Xylulose 5-phosphate (R01641, EC 2.2.1.1). Catalysed by transketolase: C4F17_15395, C4F17_15400, C4F17_19320.
Step 4: D-Xylulose 5-phosphate <=> D-Ribulose 5-phosphate. D-Ribulose 5-phosphate <=> D-Xylulose 5-phosphate (R01529, EC 5.1.3.1). Catalysed by ribulose-phosphate 3-epimerase: rpe (C4F17_16230).
Step 5: D-Ribulose 5-phosphate <=> D-Ribose 5-phosphate. D-Ribose 5-phosphate <=> D-Ribulose 5-phosphate (R01056, EC 5.3.1.6). Catalysed by ribose 5-phosphate isomerase A: C4F17_02885.

## Citrate cycle, first carbon oxidation, oxaloacetate => 2-oxoglutarate (module M00010, complete in this genome)
Step 1: Oxaloacetate + Acetyl-CoA => Citrate. Citrate + CoA <=> Acetyl-CoA + H2O + Oxaloacetate (R00351, EC 2.3.3.1, 2.3.3.5). Catalysed by citrate synthase: gltA (C4F17_11295), C4F17_11990, C4F17_20640, C4F17_20645; 2-methylcitrate synthase: C4F17_06080.
Step 2: Citrate => Isocitrate. Citrate <=> cis-Aconitate + H2O (R01325, EC 4.2.1.3). Catalysed by aconitate hydratase 2 / 2-methylisocitrate dehydratase: C4F17_11240; aconitate hydratase A / 2-methylisocitrate dehydratase: acnA (C4F17_11220). Then: Isocitrate <=> cis-Aconitate + H2O (R01900, EC 4.2.1.3). Catalysed by aconitate hydratase 2 / 2-methylisocitrate dehydratase: C4F17_11240; aconitate hydratase A / 2-methylisocitrate dehydratase: acnA. Alternatively: Citrate <=> Isocitrate (R01324, EC 4.2.1.3). Catalysed by aconitate hydratase 2 / 2-methylisocitrate dehydratase: C4F17_11240; aconitate hydratase A / 2-methylisocitrate dehydratase: acnA.
Step 3: Isocitrate => 2-Oxoglutarate. Isocitrate + NADP+ <=> Oxalosuccinate + NADPH + H+ (R01899, EC 1.1.1.42). Catalysed by isocitrate dehydrogenase: C4F17_06370, C4F17_11795. Then: Oxalosuccinate <=> 2-Oxoglutarate + CO2 (R00268, EC 1.1.1.42). Catalysed by isocitrate dehydrogenase: C4F17_06370, C4F17_11795. Alternatively: Isocitrate + NADP+ <=> 2-Oxoglutarate + CO2 + NADPH + H+ (R00267, EC 1.1.1.42). Catalysed by isocitrate dehydrogenase: C4F17_06370, C4F17_11795. Alternatively: Isocitrate + NAD+ <=> 2-Oxoglutarate + CO2 + NADH + H+ (R00709, EC 1.1.1.41). Catalysed by isocitrate dehydrogenase (NAD+): C4F17_25185.

## Serine biosynthesis, glycerate-3P => serine (module M00020, complete in this genome)
Step 1: 3-Phospho-D-glycerate <=> 3-Phosphonooxypyruvate. 3-Phospho-D-glycerate + NAD+ <=> 3-Phosphonooxypyruvate + NADH + H+ (R01513, EC 1.1.1.95). Catalysed by D-3-phosphoglycerate dehydrogenase / 2-oxoglutarate reductase: C4F17_06445, C4F17_08310, C4F17_24940, C4F17_31775.
Step 2: 3-Phosphonooxypyruvate <=> O-Phospho-L-serine. O-Phospho-L-serine + 2-Oxoglutarate <=> 3-Phosphonooxypyruvate + L-Glutamate (R04173, EC 2.6.1.52). Catalysed by phosphoserine aminotransferase: C4F17_10355.
Step 3: O-Phospho-L-serine => L-Serine. O-Phospho-L-serine + H2O <=> L-Serine + Orthophosphate (R00582, EC 3.1.3.3). Catalysed by phosphoserine phosphatase: serB (C4F17_06730).

## Phenylalanine biosynthesis, chorismate => phenylpyruvate => phenylalanine (module M00024, complete in this genome)
Step 1: Chorismate <=> Prephenate (R01715, EC 5.4.99.5). Catalysed by chorismate mutase / prephenate dehydratase: C4F17_10360, C4F17_27900.
Step 2: Prephenate => Phenylpyruvate. Prephenate <=> Phenylpyruvate + H2O + CO2 (R01373, EC 4.2.1.51, 4.2.1.91). Catalysed by cyclohexadienyl dehydratase: C4F17_22215; chorismate mutase / prephenate dehydratase: C4F17_10360, C4F17_27900.
Step 3: Phenylpyruvate => L-Phenylalanine. L-Phenylalanine + 2-Oxoglutarate <=> Phenylpyruvate + L-Glutamate (R00694, EC 2.6.1.1, 2.6.1.57, 2.6.1.9). Catalysed by aspartate aminotransferase: C4F17_17185, C4F17_27085; histidinol-phosphate aminotransferase: C4F17_03350, C4F17_06855, C4F17_11000, C4F17_13235, C4F17_16435; aromatic-amino-acid transaminase: C4F17_02805.

## Tyrosine biosynthesis, chorismate => HPP => tyrosine (module M00025, complete in this genome)
Step 1: Chorismate => Prephenate. Reaction R01715 (C4F17_10360, C4F17_27900), as in step 1 of module M00024.
Step 2: Prephenate => 3-(4-Hydroxyphenyl)pyruvate. Prephenate + NAD+ <=> 3-(4-Hydroxyphenyl)pyruvate + CO2 + NADH + H+ (R01728, EC 1.3.1.12). Catalysed by prephenate dehydrogenase: C4F17_10365.
Step 3: 3-(4-Hydroxyphenyl)pyruvate => L-Tyrosine. L-Tyrosine + 2-Oxoglutarate <=> 3-(4-Hydroxyphenyl)pyruvate + L-Glutamate (R00734, EC 2.6.1.1, 2.6.1.57, 2.6.1.9). Catalysed by aspartate aminotransferase: C4F17_17185, C4F17_27085; histidinol-phosphate aminotransferase: C4F17_03350, C4F17_06855, C4F17_11000, C4F17_13235, C4F17_16435; aromatic-amino-acid transaminase: C4F17_02805.

## Proline biosynthesis, glutamate => proline (module M00015, complete in this genome)
Step 1: L-Glutamate => L-Glutamyl 5-phosphate. ATP + L-Glutamate <=> ADP + L-Glutamyl 5-phosphate (R00239, EC 2.7.2.11). Catalysed by glutamate 5-kinase: C4F17_24820.
Step 2: L-Glutamyl 5-phosphate => L-Glutamate 5-semialdehyde. L-Glutamate 5-semialdehyde + Orthophosphate + NADP+ <=> L-Glutamyl 5-phosphate + NADPH + H+ (R03313, EC 1.2.1.41). Catalysed by glutamate-5-semialdehyde dehydrogenase: C4F17_16545.
Step 3: L-Glutamate 5-semialdehyde => (S)-1-Pyrroline-5-carboxylate. L-Glutamate 5-semialdehyde <=> (S)-1-Pyrroline-5-carboxylate + H2O (R03314). Non-enzymatic.
Step 4: (S)-1-Pyrroline-5-carboxylate => L-Proline. L-Proline + NADP+ <=> (S)-1-Pyrroline-5-carboxylate + NADPH + H+ (R01251, EC 1.5.1.2). Catalysed by pyrroline-5-carboxylate reductase: C4F17_20385.

## Arginine biosynthesis, ornithine => arginine (module M00844, complete in this genome)
Step 1: Carbamoyl phosphate + L-Ornithine => L-Citrulline. Carbamoyl phosphate + L-Ornithine <=> Orthophosphate + L-Citrulline (R01398, EC 2.1.3.3). Catalysed by ornithine carbamoyltransferase: argF (C4F17_11140), C4F17_32285.
Step 2: L-Citrulline + L-Aspartate => N-(L-Arginino)succinate. ATP + L-Citrulline + L-Aspartate <=> AMP + Diphosphate + N-(L-Arginino)succinate (R01954, EC 6.3.4.5). Catalysed by argininosuccinate synthase: C4F17_26520.
Step 3: N-(L-Arginino)succinate => L-Arginine + Fumarate. N-(L-Arginino)succinate <=> Fumarate + L-Arginine (R01086, EC 4.3.2.1). Catalysed by argininosuccinate lyase: argH (C4F17_11610).

## Cysteine biosynthesis, serine => cysteine (module M00021, complete in this genome)
Step 1: L-Serine => O-Acetyl-L-serine. L-Serine + Acetyl-CoA <=> O-Acetyl-L-serine + CoA (R00586, EC 2.3.1.30). Catalysed by serine O-acetyltransferase: C4F17_04250, cysE (C4F17_09135).
Step 2: O-Acetyl-L-serine + Hydrogen sulfide => L-Cysteine. O-Acetyl-L-serine + Hydrogen sulfide <=> L-Cysteine + Acetate (R00897, EC 2.5.1.47). Catalysed by cysteine synthase: cysK (C4F17_14890).

## Methionine biosynthesis, aspartate => homoserine => methionine (module M00017, partly present)
Step 1: L-Aspartate => 4-Phospho-L-aspartate. Reaction R00480 (C4F17_07575), as in step 1 of module M00016.
Step 2: 4-Phospho-L-aspartate => L-Aspartate 4-semialdehyde. Reaction R02291 (asd), as in step 2 of module M00016.
Step 3: L-Aspartate 4-semialdehyde => L-Homoserine. Reaction R01773 (C4F17_00600, C4F17_04410), as in step 3 of module M00018. Alternatively: Reaction R01775 (C4F17_00600, C4F17_04410), as in step 3 of module M00018.
Step 4: L-Homoserine => O-Succinyl-L-homoserine. Reaction R01777. No gene is listed for this step.
Step 5: O-Succinyl-L-homoserine => L-Cystathionine. Reaction R03260. No gene is listed for this step.
Step 6: From the product of step 3: L-Homoserine => O-Phospho-L-homoserine. Reaction R01771 (C4F17_10740), as in step 4 of module M00018.
Step 7: O-Phospho-L-homoserine => L-Cystathionine. Reaction R13363. No gene is listed for this step.
Step 8: L-Cystathionine => L-Homocysteine. L-Cystathionine + H2O <=> L-Homocysteine + Ammonia + Pyruvate (R01286, EC 4.4.1.13). Catalysed by cysteine-S-conjugate beta-lyase: C4F17_03120, metC (C4F17_29880).
Step 9: L-Homocysteine => L-Methionine. 5-Methyltetrahydrofolate + L-Homocysteine <=> Tetrahydrofolate + L-Methionine (R00946, EC 2.1.1.13). Catalysed by 5-methyltetrahydrofolate--homocysteine methyltransferase: C4F17_17970, C4F17_18000. Alternatively: 5-Methyltetrahydropteroyltri-L-glutamate + L-Homocysteine <=> Tetrahydropteroyltri-L-glutamate + L-Methionine (R04405, EC 2.1.1.14). Catalysed by 5-methyltetrahydropteroyltriglutamate--homocysteine methyltransferase: C4F17_02225.

## Isoleucine biosynthesis, pyruvate => 2-oxobutanoate (module M00535, partly present)
Step 1: Pyruvate => (R)-2-Methylmalate. Reaction R07399. No gene is listed for this step.
Step 2: (R)-2-Methylmalate => 2-Methylmaleate. (R)-2-Methylmalate <=> 2-Methylmaleate + H2O (R03896, EC 4.2.1.35). Catalysed by 3-isopropylmalate/(R)-2-methylmalate dehydratase large subunit: leuC (C4F17_11305), C4F17_27805, C4F17_31610; 3-isopropylmalate/(R)-2-methylmalate dehydratase small subunit: leuD (C4F17_11310), C4F17_27800, C4F17_31615.
Step 3: 2-Methylmaleate => D-erythro-3-Methylmalate. 2-Methylmaleate + H2O <=> D-erythro-3-Methylmalate (R03898, EC 4.2.1.35). Catalysed by 3-isopropylmalate/(R)-2-methylmalate dehydratase large subunit: leuC, C4F17_27805, C4F17_31610; 3-isopropylmalate/(R)-2-methylmalate dehydratase small subunit: leuD, C4F17_27800, C4F17_31615.
Step 4: D-erythro-3-Methylmalate => 2-Oxobutanoate. 2-Oxobutanoate + CO2 + NADH + H+ <=> D-erythro-3-Methylmalate + NAD+ (R00994, EC 1.1.1.85). Catalysed by 3-isopropylmalate dehydrogenase: leuB (C4F17_11315).

## Formaldehyde assimilation, ribulose monophosphate pathway (module M00345, partly present)
Step 1: D-Ribulose 5-phosphate + Formaldehyde <=> D-arabino-Hex-3-ulose 6-phosphate. Reaction R05338. No gene is listed for this step.
Step 2: D-arabino-Hex-3-ulose 6-phosphate <=> D-Fructose 6-phosphate. Reaction R05339. No gene is listed for this step.
Step 3: D-Fructose 6-phosphate <=> D-Fructose 1,6-bisphosphate. ATP + D-Fructose 6-phosphate <=> ADP + D-Fructose 1,6-bisphosphate (R00756, EC 2.7.1.11). Catalysed by ATP-dependent phosphofructokinase / diphosphate-dependent phosphofructokinase: C4F17_16485.
Step 4: D-Fructose 1,6-bisphosphate <=> D-Glyceraldehyde 3-phosphate. D-Fructose 1,6-bisphosphate <=> Glycerone phosphate + D-Glyceraldehyde 3-phosphate (R01068, EC 4.1.2.13). Catalysed by fructose-bisphosphate aldolase, class I: C4F17_04085; fructose-bisphosphate aldolase, class II: C4F17_20175.

## Further reactions
- N-Acetyl-L-citrulline => L-Citrulline. N-Acetyl-L-citrulline + H2O <=> Acetate + L-Citrulline (R09107, EC 3.5.1.16). Catalysed by acetylornithine deacetylase: argE.
- L-Threonine => 2-Oxobutanoate. L-Threonine <=> 2-Oxobutanoate + Ammonia (R00996, EC 4.3.1.19). Catalysed by threonine dehydratase: C4F17_05275, ilvA (C4F17_13740), C4F17_15535, C4F17_18105, C4F17_25545.
- L-Methionine => S-Adenosyl-L-methionine. Orthophosphate + Diphosphate + S-Adenosyl-L-methionine <=> ATP + L-Methionine + H2O (R00177, EC 2.5.1.6). Catalysed by S-adenosylmethionine synthetase: C4F17_13450.
- S-Adenosyl-L-homocysteine => S-Ribosyl-L-homocysteine. S-Adenosyl-L-homocysteine + H2O <=> S-Ribosyl-L-homocysteine + Adenine (R00194, EC 3.2.2.9). Catalysed by adenosylhomocysteine nucleosidase: C4F17_06295, C4F17_16660.
- L-Arginine => L-Ornithine + Urea. L-Arginine + H2O <=> L-Ornithine + Urea (R00551, EC 3.5.3.1). Catalysed by arginase: rocF (C4F17_21990).
- Prephenate => L-Arogenate. Oxaloacetate + L-Arogenate <=> L-Aspartate + Prephenate (R01731, EC 2.6.1.57). Catalysed by aromatic-amino-acid transaminase: C4F17_02805.
- L-Arogenate => L-Phenylalanine. L-Arogenate <=> L-Phenylalanine + H2O + CO2 (R00691, EC 4.2.1.51, 4.2.1.91). Catalysed by cyclohexadienyl dehydratase: C4F17_22215; chorismate mutase / prephenate dehydratase: C4F17_10360, C4F17_27900.
- D-Ribose 5-phosphate => 5-Phospho-alpha-D-ribose 1-diphosphate. ATP + D-Ribose 5-phosphate <=> AMP + 5-Phospho-alpha-D-ribose 1-diphosphate (R01049, EC 2.7.6.1). Catalysed by ribose-phosphate pyrophosphokinase: C4F17_24005.
- 3-Methyl-2-oxobutanoic acid => alpha-Isopropylmalate. alpha-Isopropylmalate + CoA <=> Acetyl-CoA + 3-Methyl-2-oxobutanoic acid + H2O (R01213, EC 2.3.3.13). Catalysed by 2-isopropylmalate synthase: leuA (C4F17_03785), C4F17_03790.
- alpha-Isopropylmalate => (2R,3S)-3-Isopropylmalate. (2R,3S)-3-Isopropylmalate <=> alpha-Isopropylmalate (R10170, EC 4.2.1.33). Catalysed by 3-isopropylmalate/(R)-2-methylmalate dehydratase large subunit: leuC, C4F17_27805, C4F17_31610; 3-isopropylmalate/(R)-2-methylmalate dehydratase small subunit: leuD, C4F17_27800, C4F17_31615.
- (2R,3S)-3-Isopropylmalate => 4-Methyl-2-oxopentanoate. (2R,3S)-3-Isopropylmalate + NAD+ <=> 4-Methyl-2-oxopentanoate + CO2 + NADH + H+ (R10052, EC 1.1.1.85). Catalysed by 3-isopropylmalate dehydrogenase: leuB.
- L-Aspartate <=> Oxaloacetate. L-Aspartate + 2-Oxoglutarate <=> Oxaloacetate + L-Glutamate (R00355, EC 2.6.1.1). Catalysed by aspartate aminotransferase: C4F17_17185, C4F17_27085.
- L-Glutamate => L-Glutamine. ATP + L-Glutamate + Ammonia <=> ADP + Orthophosphate + L-Glutamine (R00253, EC 6.3.1.2). Catalysed by glutamine synthetase: C4F17_18175, glnA (C4F17_26650).
- L-Glutamine => L-Glutamate. 2 L-Glutamate + NADP+ <=> L-Glutamine + 2-Oxoglutarate + NADPH + H+ (R00114, EC 1.4.1.13). Catalysed by glutamate synthase (NADPH) large chain: C4F17_13315; glutamate synthase (NADPH) small chain: gltD (C4F17_13310).
- L-Threonine <=> Glycine. L-Threonine <=> Glycine + Acetaldehyde (R00751, EC 4.1.2.48). Catalysed by threonine aldolase: C4F17_15860.
- Glycine <=> L-Serine. 5,10-Methylenetetrahydrofolate + Glycine + H2O <=> Tetrahydrofolate + L-Serine (R00945, EC 2.1.2.1). Catalysed by glycine hydroxymethyltransferase: glyA (C4F17_07645), C4F17_14535.
- L-Serine => Pyruvate. L-Serine <=> Pyruvate + Ammonia (R00220, EC 4.3.1.17, 4.3.1.19). Catalysed by L-serine dehydratase: C4F17_18415; threonine dehydratase: C4F17_05275, ilvA, C4F17_15535, C4F17_18105, C4F17_25545.
- L-Ornithine => L-Proline. L-Ornithine <=> L-Proline + Ammonia (R00671, EC 4.3.1.12). Catalysed by ornithine cyclodeaminase: C4F17_22595.
- 2-Oxoglutarate <=> L-Glutamate. L-Alanine + 2-Oxoglutarate <=> Pyruvate + L-Glutamate (R00258, EC 2.6.1.2). Catalysed by alanine-synthesizing transaminase: C4F17_00590.
- (S)-1-Pyrroline-5-carboxylate => L-Proline. L-Proline + NAD+ <=> (S)-1-Pyrroline-5-carboxylate + NADH + H+ (R01248, EC 1.5.1.2). Catalysed by pyrroline-5-carboxylate reductase: C4F17_20385.
- O-Phospho-L-serine => L-Cysteine. O-Phospho-L-serine + Hydrogen sulfide <=> L-Cysteine + Orthophosphate (R07274, EC 2.5.1.47). Catalysed by cysteine synthase: cysK.
- L-Phenylalanine => L-Tyrosine. Tetrahydrobiopterin + L-Phenylalanine + Oxygen <=> Dihydrobiopterin + L-Tyrosine + H2O (R01795, EC 1.14.16.1). Catalysed by phenylalanine-4-hydroxylase: C4F17_22210.
- O-Acetyl-L-serine => S-Sulfo-L-cysteine. O-Acetyl-L-serine + Thiosulfate <=> S-Sulfo-L-cysteine + Acetate (R03132, EC 2.5.1.144). Catalysed by S-sulfo-L-cysteine synthase (O-acetyl-L-serine-dependent): C4F17_12080.
- L-Histidinol => L-Histidine. L-Histidinol + 2 NAD+ + H2O <=> L-Histidine + 2 NADH + 2 H+ (R01158, EC 1.1.1.23). Catalysed by histidinol dehydrogenase: hisD.
- L-Leucine <=> 4-Methyl-2-oxopentanoate. L-Leucine + 2-Oxoglutarate <=> 4-Methyl-2-oxopentanoate + L-Glutamate (R01090, EC 2.6.1.42). Catalysed by branched-chain amino acid aminotransferase: C4F17_17530.

## Modules complete in this genome
- Valine/isoleucine biosynthesis, pyruvate => valine / 2-oxobutanoate => isoleucine (M00019)
- Serine biosynthesis, glycerate-3P => serine (M00020)
- Cysteine biosynthesis, serine => cysteine (M00021)
- Shikimate pathway, phosphoenolpyruvate + erythrose-4P => chorismate (M00022)
- Tryptophan biosynthesis, chorismate => tryptophan (M00023)
- Phenylalanine biosynthesis, chorismate => phenylpyruvate => phenylalanine (M00024)
- Tyrosine biosynthesis, chorismate => HPP => tyrosine (M00025)
- Histidine biosynthesis, PRPP => histidine (M00026)
- Ornithine biosynthesis, glutamate => ornithine (M00028)
- Citrate cycle, first carbon oxidation, oxaloacetate => 2-oxoglutarate (M00010)
- Glycolysis, core module involving three-carbon compounds (M00002)
- PRPP biosynthesis, ribose-5P => PRPP (M00005)
- Pentose phosphate pathway, non-oxidative phase, fructose-6P => ribose-5P (M00007)
- Proline biosynthesis, glutamate => proline (M00015)
- Lysine biosynthesis, succinyl-DAP pathway, aspartate => lysine (M00016)
- Threonine biosynthesis, aspartate => homoserine => threonine (M00018)
- Isoleucine biosynthesis, threonine => 2-oxobutanoate => isoleucine (M00570)
- Leucine biosynthesis, 2-oxoisovalerate => 2-oxoisocaproate (M00432)
- Arginine biosynthesis, ornithine => arginine (M00844)
